Pathway: Ascorbate and aldarate metabolism - Streptomyces sp. Sge12
KEGG pathway stsg00053
Organism: Streptomyces sp. Sge12 (Prokaryotes > Bacteria > Actinomycetota > Streptomyces)
The steps and any description are KEGG's general ones. This genome's genes are matched to them by orthology.
Only part of this genome's gene assignments is listed here.
Class: Metabolism > Carbohydrate metabolism

Reactions
D-Glucuronolactone <=> D-Glucarate. D-Glucuronolactone + NAD+ + 2 H2O <=> D-Glucarate + NADH + H+ (R02957, EC 1.2.1.3). Catalysed by aldehyde dehydrogenase (NAD+): B6R96_14005, B6R96_16500, B6R96_31220.
2,5-Dioxopentanoate <=> 2-Oxoglutarate. 2,5-Dioxopentanoate + NADP+ + H2O <=> 2-Oxoglutarate + NADPH + H+ (R00264, EC 1.2.1.3). Catalysed by aldehyde dehydrogenase (NAD+): B6R96_14005, B6R96_16500, B6R96_31220.
